A KEGG organism pathway
Organism: Xanthomonas sp. SI (Prokaryotes > Bacteria > other Gammaproteobacteria > Xanthomonas)
Projected from a reference pathway through KEGG orthologs, so not all of it need apply to this organism.

[Reactions]
- 5-Aminopentanoate <=> 5-Oxopentanoate. 5-Aminopentanoate + 2-Oxoglutarate <=> 5-Oxopentanoate + L-Glutamate (R02274, EC 2.6.1.48). Catalysed by 4-aminobutyrate aminotransferase / (S)-3-amino-2-methylpropionate transaminase / 5-aminovalerate transaminase: HEP75_02030.
- 5-Oxopentanoate <=> Glutarate. 5-Oxopentanoate + NAD+ + H2O <=> Glutarate + NADH + H+ (R02401, EC 1.2.1.20). Catalysed by succinate-semialdehyde dehydrogenase / glutarate-semialdehyde dehydrogenase: HEP75_01654.
- Glutaryl-CoA => Crotonoyl-CoA. Glutaryl-CoA + Electron-transferring flavoprotein <=> Crotonoyl-CoA + Reduced electron-transferring flavoprotein + CO2 (R02488, EC 1.3.8.6). Catalysed by glutaryl-CoA dehydrogenase: HEP75_01823.
- Crotonoyl-CoA => (S)-3-Hydroxybutanoyl-CoA. (S)-3-Hydroxybutanoyl-CoA <=> Crotonoyl-CoA + H2O (R03026, EC 4.2.1.17). Catalysed by 3-hydroxyacyl-CoA dehydrogenase / enoyl-CoA hydratase / 3-hydroxybutyryl-CoA epimerase: HEP75_02890.
- (S)-3-Hydroxybutanoyl-CoA <=> Acetoacetyl-CoA. (S)-3-Hydroxybutanoyl-CoA + NAD+ <=> Acetoacetyl-CoA + NADH + H+ (R01975, EC 1.1.1.35). Catalysed by 3-hydroxyacyl-CoA dehydrogenase / enoyl-CoA hydratase / 3-hydroxybutyryl-CoA epimerase: HEP75_02890.
- Acetoacetyl-CoA => Acetyl-CoA. 2 Acetyl-CoA <=> CoA + Acetoacetyl-CoA (R00238, EC 2.3.1.9). Catalysed by acetyl-CoA C-acetyltransferase: HEP75_00251, HEP75_02859.
- L-Lysine <=> D-Lysine (R00460, EC 5.1.1.10). Catalysed by amino-acid racemase: ygeA (HEP75_02183).
- Delta1-Piperideine-2-carboxylate => L-Pipecolate. L-Pipecolate + NADP+ <=> Delta1-Piperideine-2-carboxylate + NADPH + H+ (R02203, EC 1.5.1.21). Catalysed by delta1-piperideine-2-carboxylate reductase: HEP75_01876.
- L-2-Aminoadipate 6-semialdehyde <=> L-2-Aminoadipate (R13037). Catalysed by L-aminoadipate-semialdehyde dehydrogenase: HEP75_02191.
- 2-Oxoadipate => (R)-2-Hydroxyglutarate. 2-Oxoadipate + Oxygen <=> (R)-2-Hydroxyglutarate + CO2 (R13011, EC 1.13.11.93). Catalysed by 2-oxoadipate dioxygenase/decarboxylase: HEP75_00543.
- [Dihydrolipoyllysine-residue succinyltransferase] S-glutaryldihydrolipoyllysine => Glutaryl-CoA. Glutaryl-CoA + Enzyme N6-(dihydrolipoyl)lysine <=> CoA + [Dihydrolipoyllysine-residue succinyltransferase] S-glutaryldihydrolipoyllysine (R02571, EC 2.3.1.61). Catalysed by 2-oxoglutarate dehydrogenase E2 component (dihydrolipoamide succinyltransferase): HEP75_02643.
- Enzyme N6-(dihydrolipoyl)lysine => Enzyme N6-(lipoyl)lysine. Enzyme N6-(dihydrolipoyl)lysine + NAD+ <=> Enzyme N6-(lipoyl)lysine + NADH + H+ (R07618, EC 1.8.1.4). Catalysed by dihydrolipoyl dehydrogenase: HEP75_02644, lpdA (HEP75_03682).

[Compounds on the reference map, across all species]
Acetyl-CoA; 2-Oxoglutarate; Glycine; Succinate; L-Lysine; Thiamin diphosphate; Butanoyl-CoA; Acetoacetate; 2-Oxoadipate; Acetoacetyl-CoA; L-Pipecolate; 5-Aminopentanoate; N6-(L-1,3-Dicarboxypropyl)-L-lysine; (S)-2,3,4,5-Tetrahydropyridine-2-carboxylate; Carnitine; Glutarate; Glutaryl-CoA; D-Lysine; Crotonoyl-CoA; L-2-Aminoadipate; 5-Aminopentanamide; (R)-2-Hydroxyglutarate; (3S)-3,6-Diaminohexanoate; (S)-3-Hydroxybutanoyl-CoA; 4-Trimethylammoniobutanal; 4-Trimethylammoniobutanoate; (3S,5S)-3,5-Diaminohexanoate; Procollagen 5-hydroxy-L-lysine; (3S)-3-Hydroxy-N6,N6,N6-trimethyl-L-lysine; Cadaverine; Protein lysine; N6-Acetyl-L-lysine; 5-Acetamidopentanoate; (S)-2-Hydroxyglutarate; 6-Amino-2-oxohexanoate; 5-Oxopentanoate; 5-Phosphooxy-L-lysine; (S)-5-Amino-3-oxohexanoic acid; N6,N6,N6-Trimethyl-L-lysine; D-Lysopine; L-2-Aminoadipate 6-semialdehyde; Delta1-Piperideine-2-carboxylate; 5-(D-Galactosyloxy)-L-lysine-procollagen; (2R,5S)-2,5-Diaminohexanoate; L-3-Aminobutyryl-CoA; Protein N6-methyl-L-lysine; Protein N6,N6-dimethyl-L-lysine; Protein N6,N6,N6-trimethyl-L-lysine; 6-Acetamido-2-oxohexanoate; 2-Amino-5-oxohexanoate; [Dihydrolipoyllysine-residue succinyltransferase] S-glutaryldihydrolipoyllysine; 5-Aminopentanal; Enzyme N6-(lipoyl)lysine; Enzyme N6-(dihydrolipoyl)lysine; L-Hydroxylysine; 4-Carboxy-1-hydroxybutyryl-ThPP

Name of this pathway: Lysine degradation - Xanthomonas sp. SI
KEGG pathway xai00310
Class: Metabolism > Amino acid metabolism

[Related pathways]
- Citrate cycle (TCA cycle); Lysine biosynthesis; Penicillin and cephalosporin biosynthesis; Biotin metabolism
